One subsystem of Path2Models BMID000000142090, a genome-scale metabolic model of Ralstonia solanacearum (strain Po82): 4 reactions and 2 genes.
The model assigns no subsystems; reactions are grouped by the KEGG pathway of their KEGG reaction, so a group may be only a fragment of its pathway. Arrows are two-way because the pipeline did not curate directions.

1. protein N6-(octanoyl)lysine:sulfur sulfurtransferase, EC 2.8.1.8
   2 5'-deoxyadenosine + 2 L-methionine zwitterion + a [lipoyl-carrier protein] N6-lipoyl-L-lysine ⇌ 2 S-adenosyl-L-methionine + Protein N6-(octanoyl)lysine + 2 a sulfur acceptor  (intracellular)
   Genes: RSPO_c03084

2. octanoyl-[acp]:protein N6-octanoyltransferase, EC 2.3.1.181
   apoprotein + octanoyl-[acyl-carrier protein] ⇌ Protein N6-(octanoyl)lysine + holo-[acyl-carrier protein]  (intracellular)
   Genes: RSPO_c03083

3. lipoyl-[acp]:protein N6-lipoyltransferase, EC 2.3.1.181
   holo-[acyl-carrier protein] + a [lipoyl-carrier protein] N6-lipoyl-L-lysine ⇌ Lipoyl-[acp] + apoprotein  (intracellular)
   Genes: RSPO_c03083

4. octanoyl-[acp]:sulfur sulfurtransferase, EC 2.8.1.8
   2 5'-deoxyadenosine + 2 L-methionine zwitterion + Lipoyl-[acp] ⇌ 2 S-adenosyl-L-methionine + 2 a sulfur acceptor + octanoyl-[acyl-carrier protein]  (intracellular)
   Genes: RSPO_c03084

Subsystem: Lipoic acid metabolism